SRR9220722.asm1 (Gibbons-Lab/2021_microbiome_course_data): Nicotinate and nicotinamide metabolism
Organism: an organism or community that the file does not name
3 reactions and 2 genes.
The model file names no subsystems; reactions are grouped by the subsystem or pathway that their identifiers have in BiGG, VMH, KEGG or MetaCyc, so a group may be only a fragment of its pathway.

- L-Aspartate + NAD+ -> 2 H+ + Iminoaspartate + NADH in the cytosol. L-aspartate oxidase (EC 1.4.1.21), encoded by k141_1_126. Rhea 42440, 42441; KEGG R07410; MetaNetX MNXR96089.
- L-Aspartate + NADP+ -> 2 H+ + Iminoaspartate + NADPH in the cytosol. L-aspartate oxidase (EC 1.4.1.21), encoded by k141_1_126. Rhea 42444, 42445; KEGG R07407; MetaNetX MNXR96090.
- H+ + Nicotinate + 5-Phospho-alpha-D-ribose 1-diphosphate <-> Nicotinate D-ribonucleotide + Diphosphate in the cytosol. NAPRTase (rev) (EC 2.4.2.11), encoded by k141_229_133. Rhea 13393, 13394; MetaNetX MNXR101910.